Unassigned in Ralstonia pseudosolanacearum GMI1000
Subsystem of Draft network from ecol, a genome-scale metabolic model of Ralstonia pseudosolanacearum GMI1000. It holds 21 reactions and 20 genes.
The model file names no subsystems; reactions are grouped by the subsystem or pathway that their identifiers have in BiGG, VMH, KEGG or MetaCyc, so a group may be only a fragment of its pathway.

reaction | equation | compartment | EC | gene rule | PMID
CAT: catalase | 2 Hydrogen peroxide => O2 + 2 H2O | cytoplasm | 1.11.1.6 | (RSp1581) or (RSc0775) | - Closed in the default model.
ALPATG160pp: apolipoprotein N-acyltransferase (phosphatidylglycerol, periplasm) | applipoprotein + Phosphatidylglycerol (dihexadecanoyl, n-C16:0) => lipoprotein + 2-Acyl-sn-glycero-3-phosphoglycerol (n-C16:0) | periplasm | - | RSc0527 and no_ortholog | -
DSBAO1: DsbA protein reoxidation reaction (aerobic) | periplasmic protein disulfide isomerase I (reduced) [periplasm] + Ubiquinone-8 [cytoplasm] => Ubiquinol-8 [cytoplasm] + periplasmic protein disulfide isomerase I (oxidized) [periplasm] | several | - | RSc1373 and RSc0285 | -
DSBAO2: DsbA protein reoxidation reaction (anaerobic) | periplasmic protein disulfide isomerase I (reduced) [periplasm] + Menaquinone 8 [cytoplasm] => Menaquinol 8 [cytoplasm] + periplasmic protein disulfide isomerase I (oxidized) [periplasm] | several | - | RSc1373 and RSc0285 | -
ATPM: ATP maintenance requirement | H2O + ATP => Phosphate + H+ + ADP | cytoplasm | 3.6.1.15, 3.6.1.3, 3.6.1.5 | - | -
DSBDR: DsbD reductase | Reduced thioredoxin + fused thiol:disulfide interchange protein (oxidized) => fused thiol:disulfide interchange protein (reduced) + Oxidized thioredoxin | cytoplasm | - | (RSc2990 and RSc1188) or (no_ortholog and RSc2990) | -
URIC: uricase | Urate + 2 H2O + O2 => Hydrogen peroxide + Allantoin + CO2 | cytoplasm | 1.7.3.3 | - | -
OXAMTC: oxamate transcarbamoylase | Oxalureate + Phosphate => Carbamoyl phosphate + Oxamate | cytoplasm | 2.1.3.5 | - | -
HCO3E: HCO3 equilibration reaction | H2O + CO2 <=> H+ + Bicarbonate | cytoplasm | 4.2.1.1 | (RSc0277) or (no_ortholog) | -
FLDR2: flavodoxin reductase (NADPH) | 2 flavodoxin semi oxidized + NADPH => H+ + 2 Flavodoxin reduced + NADP+ | cytoplasm | - | (no_ortholog and RSc1305) or (no_ortholog and RSc1305) | -
GRXR: glutaredoxin reductase | glutaredoxin (oxidized) + 2 Reduced glutathione => glutaredoxin (reduced) + Oxidized glutathione | cytoplasm | 1.8.4.2 | (RSc2904) or (RSc0355) or (no_ortholog) or (no_ortholog) | -
DSBCGT: DsbC:glutathione thiotransferase | protein disulfide isomerase II (oxidized) + 2 Reduced glutathione => protein disulfide isomerase II (reduced) + Oxidized glutathione | periplasm | - | RSc2892 | -
ALPATE160pp: apolipoprotein N-acyltransferase (phosphatidylethanolamine, periplasm) | applipoprotein + phosphatidylethanolamine (dihexadecanoyl, n-C16:0) => 2-Acyl-sn-glycero-3-phosphoethanolamine (n-C16:0) + lipoprotein | periplasm | - | RSc0527 and no_ortholog | -
CHOLD: choline dehydrogenase | Choline + NAD+ => NADH + Betaine aldehyde + H+ | cytoplasm | 1.1.99.1 | RSc3345 | -
BETALDHx: betaine-aldehyde dehydrogenase | H2O + NAD+ + Betaine aldehyde => 2 H+ + NADH + Glycine betaine | cytoplasm | 1.2.1.8 | RSp0890 | -
BETALDHy: betaine-aldehyde dehydrogenase | H2O + Betaine aldehyde + NADP+ => NADPH + 2 H+ + Glycine betaine | cytoplasm | 1.2.1.8 | RSp0890 | -
SPODMpp: superoxide dismutase | 2 H+ + 2 Superoxide anion => O2 + Hydrogen peroxide | periplasm | 1.15.1.1 | RSc2368 | - Closed in the default model.
PPTHpp: Phosphonate hydrogenase (periplasm) | Phosphonate + H2O => Phosphate + H2 | periplasm | - | RSc0098 | -
GTHPi: glutathione peridoxase | Hydrogen peroxide + 2 Reduced glutathione => 2 H2O + Oxidized glutathione | cytoplasm | 1.11.1.9 | RSc2674 | -
SPODM: superoxide dismutase | 2 H+ + 2 Superoxide anion => O2 + Hydrogen peroxide | cytoplasm | 1.15.1.1 | (no_ortholog) or (RSc2526) | - Closed in the default model.
THIORDXi: hydrogen peroxide reductase (thioredoxin) | Hydrogen peroxide + Reduced thioredoxin => Oxidized thioredoxin + 2 H2O | cytoplasm | 1.11.1.15, 1.11.1.16 | (RSc2674) or (RSc1317 and no_ortholog) or (RSc1317 and RSc1188) | -